energy production and conversion in Bifidobacterium animalis
Subsystem of Model Exported from COBRA Toolbox (aitorres2/Analysis-of-Metabolic-Interactions-in-a-Synthetic-Consortium-Including-Butyrogenic-Gut-Microbes), a genome-scale metabolic model of Bifidobacterium animalis. It holds 3 reactions and 2 genes.

- Flavin adenine dinucleotide reduced + Menaquinone 7 => Flavin adenine dinucleotide oxidized + Menaquinol 7 in the cytosol. FADH2 dehydrogenase (menaquinone 7 as acceptor), encoded by RVCYZ000355.
- Glyceraldehyde 3-phosphate + Nicotinamide adenine dinucleotide + Phosphate => 3-Phospho-D-glyceroyl phosphate + H+ + Nicotinamide adenine dinucleotide - reduced in the cytosol. Glyceraldehyde-3-phosphate dehydrogenase, encoded by RVCYZ001085.
- ATP + D-Ribulose => ADP + H+ + D-Ribulose 5-phosphate in the cytosol. D-ribulokinase (reversible), no gene assigned.

Genes: RVCYZ000355, RVCYZ001085